One subsystem of GCA_000012845.1 (dienerlab/2026_strain_course), a genome-scale metabolic model of an organism or community that the file does not name: 18 reactions and 3 genes.

reaction | equation | compartment | EC | gene rule | PMID
Phenyllactate:NAD+ oxidoreductase | NAD + PLCT <-> H+ + NADH + Phenylpyruvate | cytosol | 1.1.1.110 | CP000140_1_1074 | -
L-Phenylalanine:2-oxoglutarate aminotransferase | 2-Oxoglutarate + L-Phenylalanine <-> L-Glutamate + Phenylpyruvate | cytosol | 2.6.1.1, 2.6.1.57, 2.6.1.27 | CP000140_1_1090 or CP000140_1_3526 | -
L-Aspartate:2-oxoglutarate aminotransferase | 2-Oxoglutarate + L-Aspartate <-> L-Glutamate + Oxaloacetate | cytosol | 2.6.1.1, 2.6.1.57, 2.6.1.27 | CP000140_1_1090 or CP000140_1_3526 | -
L-Tryptophan:2-oxoglutarate aminotransferase | 2-Oxoglutarate + L-Tryptophan <-> L-Glutamate + Indolepyruvate | cytosol | 2.6.1.1, 2.6.1.57, 2.6.1.27 | CP000140_1_1090 or CP000140_1_3526 | -
L-Tyrosine:2-oxoglutarate aminotransferase | 2-Oxoglutarate + L-Tyrosine <-> L-Glutamate + p-hydroxyphenylpyruvate | cytosol | 2.6.1.1, 2.6.1.57, 2.6.1.27 | CP000140_1_1090 or CP000140_1_3526 | -
L-Cysteine:2-oxoglutarate aminotransferase | 2-Oxoglutarate + L-Cysteine <-> L-Glutamate + Mercaptopyruvate | cytosol | 2.6.1.1, 2.6.1.57, 2.6.1.27 | CP000140_1_1090 or CP000140_1_3526 | -
L-Cysteate:2-oxoglutarate aminotransferase | 2-Oxoglutarate + L-Cysteate <-> L-Glutamate + 3-Sulfopyruvate | cytosol | 2.6.1.1, 2.6.1.57, 2.6.1.27 | CP000140_1_1090 or CP000140_1_3526 | -
3-Sulfino-L-alanine:2-oxoglutarate aminotransferase | 2-Oxoglutarate + 3-Sulfinoalanine <-> L-Glutamate + 3-Sulfinopyruvate | cytosol | 2.6.1.1, 2.6.1.57, 2.6.1.27 | CP000140_1_1090 or CP000140_1_3526 | -
5-Hydroxy-L-tryptophan:2-oxoglutarate aminotransferase | 2-Oxoglutarate + 5-Hydroxy-L-tryptophan <-> L-Glutamate + 5-Hydroxyindolepyruvate | cytosol | 2.6.1.1, 2.6.1.57, 2.6.1.27 | CP000140_1_1090 or CP000140_1_3526 | -
2-keto-4-methylthiobutyrate transamination | L-Glutamate + 4-methylthio 2-oxobutyrate <-> 2-Oxoglutarate + L-Methionine | cytosol | 2.6.1.1, 2.6.1.57, 2.6.1.27 | CP000140_1_1090 or CP000140_1_3526 | -
L-erythro-4-Hydroxyglutamate:2-oxoglutarate aminotransferase | 2-Oxoglutarate + (2S,4R)-2-amino-4-hydroxypentanedioate <-> L-Glutamate + (2R)-2-hydroxy-4-oxopentanedioate | cytosol | 2.6.1.1, 2.6.1.57, 2.6.1.27 | CP000140_1_1090 or CP000140_1_3526 | -
4-hydroxyphenyllactate:NAD+ oxidoreductase | NAD + HPL <-> H+ + NADH + p-hydroxyphenylpyruvate | cytosol | 1.1.1.110 | CP000140_1_1074 | -
(R)-3-(4-hydroxyphenyl)lactate:NAD+ 2-oxidoreductase | NAD + (R)-3-(4-Hydroxyphenyl)lactate <-> H+ + NADH + p-hydroxyphenylpyruvate | cytosol | 1.1.1.110 | CP000140_1_1074 | -
4-Hydroxyphenyllactate:NADP+ oxidoreductase | NADP + HPL <-> H+ + NADPH + p-hydroxyphenylpyruvate | cytosol | 1.1.1.110 | CP000140_1_1074 | -
(R)-3-(4-hydroxyphenyl)lactate:NADP+ 2-oxidoreductase | NADP + (R)-3-(4-Hydroxyphenyl)lactate <-> H+ + NADPH + p-hydroxyphenylpyruvate | cytosol | 1.1.1.110 | CP000140_1_1074 | -
Indolelactate:NAD+ oxidoreductase | NAD + Indolelactate <-> H+ + NADH + Indolepyruvate | cytosol | 1.1.1.110 | CP000140_1_1074 | -
L-arogenate:2-oxoglutarate aminotransferase | Oxaloacetate + Pretyrosine <-> L-Aspartate + Prephenate | cytosol | 2.6.1.1, 2.6.1.57, 2.6.1.27 | CP000140_1_1090 or CP000140_1_3526 | -
Phenyllactate:NADP+ oxidoreductase | NADP + PLCT <-> H+ + NADPH + Phenylpyruvate | cytosol | 1.1.1.110 | CP000140_1_1074 | -

Subsystem: L-phenylalanine degradation VI (Stickland reaction)